AGORA2 Treponema denticola ASLM: Glutamate metabolism
Organism: Treponema denticola ASLM
7 reactions and 4 genes.

1. glutamate racemase, EC 5.1.1.3
   D-Glutamate <=> L-glutamate  (cytosol)
   Genes: HMPREF9729_RS11140

2. L-Alanine Transaminase, EC 2.6.1.2
   2-Oxoglutarate + L-alanine <=> L-glutamate + Pyruvate  (cytosol)

3. glutamate dehydrogenase (NAD), EC 1.4.1.4
   L-glutamate + Water + Nicotinamide adenine dinucleotide => 2-Oxoglutarate + proton + Nicotinamide adenine dinucleotide - reduced + Ammonium  (cytosol)
   Genes: HMPREF9729_RS09140

4. glutamate dehydrogenase (NADP), EC 1.4.1.4
   L-glutamate + Water + Nicotinamide adenine dinucleotide phosphate <=> 2-Oxoglutarate + proton + Nicotinamide adenine dinucleotide phosphate - reduced + Ammonium  (cytosol)
   Genes: HMPREF9729_RS09140

5. L-Glutamate:NADP+ oxidoreductase (transaminating), EC 1.4.1.13
   2 L-glutamate + Nicotinamide adenine dinucleotide phosphate <=> 2-Oxoglutarate + L-glutamine + proton + Nicotinamide adenine dinucleotide phosphate - reduced  (cytosol)
   Genes: unknown gene and HMPREF9729_RS07400

6. glutaminase, EC 1.4.1.13, 1.4.7.1, 3.5.1.2, 3.5.1.38, 4.3.3.6, 6.3.4.2, 6.3.5.2, 6.3.5.4, 6.3.5.5
   L-glutamine + Water => L-glutamate + Ammonium  (cytosol)
   Genes: HMPREF9729_RS10905

7. 1-pyrroline-5-carboxylate dehydrogenase, EC 1.5.1.12
   1-Pyrroline-5-carboxylate + 2 Water + Nicotinamide adenine dinucleotide => L-glutamate + proton + Nicotinamide adenine dinucleotide - reduced  (cytosol)

Genes: HMPREF9729_RS09140, HMPREF9729_RS10905, HMPREF9729_RS07400, HMPREF9729_RS11140